SRR9274610.asm1 (Gibbons-Lab/2021_microbiome_course_data): Xylan Metabolism
Organism: an organism or community that the file does not name
4 reactions and 2 genes.
The model file names no subsystems; reactions are grouped by the subsystem or pathway that their identifiers have in BiGG, VMH, KEGG or MetaCyc, so a group may be only a fragment of its pathway.

- H2O + Xylan (4 backbone units, 1 glcur side chain) <-> D-Glucuronate + Xylotetraose in the cytosol. Alpha-glucuronidase, de-branching xylan, no gene assigned.
- 3 H2O + Xylotetraose <-> 4 D-Xylose in the cytosol. Exo-xylosidase, encoded by k141_104_114 or k141_51_71.
- 2 H2O + Xylotriose <-> 3 D-Xylose in the cytosol. Exo-xylosidase, encoded by k141_104_114 or k141_51_71.
- H2O + Xylobiose <-> 2 D-Xylose in the cytosol. Exo-xylosidase, encoded by k141_104_114 or k141_51_71.